Nicotinate and nicotinamide metabolism in Desulfocapsa sulfexigens (strain DSM 10523 / SB164P1)
Subsystem of Path2Models BMID000000142358, a genome-scale metabolic model of Desulfocapsa sulfexigens (strain DSM 10523 / SB164P1). It holds 15 reactions and 12 genes.
The model assigns no subsystems; reactions are grouped by the KEGG pathway of their KEGG reaction, so a group may be only a fragment of its pathway. Arrows are two-way because the pipeline did not curate directions.

reaction | equation | compartment | EC | gene rule | PMID
L-aspartate:oxygen oxidoreductase | H(+) + hydrogen peroxide + Iminoaspartate ⇌ dioxygen + L-aspartate(1-) | intracellular | 1.4.3.16 | UWK_01105 | -
L-aspartate:NADP+ oxidoreductase (deaminating) | H(+) + H(+) + Iminoaspartate + NADPH ⇌ L-aspartate(1-) + NADP(+) | intracellular | 1.4.1.21 | UWK_01105 | -
L-aspartate:NAD+ oxidoreductase (deaminating) | H(+) + H(+) + NADH(2-) + Iminoaspartate ⇌ L-aspartate(1-) + NAD(+) | intracellular | 1.4.1.21 | UWK_01105 | -
Deamido-NAD+:L-glutamine amido-ligase (AMP-forming) | H2O + ATP + deamido-NAD(2-) + L-glutamine zwitterion ⇌ H(+) + diphosphate(3-) + AMP + NAD(+) + L-glutamate | intracellular | 6.3.1.5, 6.3.5.1 | UWK_00369 | -
ATP:nicotinamide-nucleotide adenylyltransferase | H(+) + ATP + beta-nicotinamide D-ribonucleotide ⇌ diphosphate(3-) + NAD(+) | intracellular | 2.7.7.1, 2.7.7.18 | UWK_02812 | -
ATP:NAD+ 2'-phosphotransferase | H(+) + NADP(+) + ADP ⇌ ATP + NAD(+) | intracellular | 2.7.1.23 | UWK_02347 or UWK_02220 or UWK_02221 or UWK_02222 | -
NADPH:NAD+ oxidoreductase | NADPH + NAD(+) ⇌ NADH(2-) + NADP(+) | intracellular | 1.6.1.1, 1.6.1.2 | UWK_02220 or UWK_02221 or UWK_02222 or UWK_02347 | -
deamido-NAD+:ammonia ligase (AMP-forming) | H(+) + diphosphate(3-) + AMP + NAD(+) ⇌ NH4(+) + ATP + deamido-NAD(2-) | intracellular | 6.3.1.5, 6.3.5.1 | UWK_00369 | -
ATP:nicotinamide-nucleotide adenylyltransferase | H(+) + nicotinate beta-D-ribonucleotide + ATP ⇌ diphosphate(3-) + deamido-NAD(2-) | intracellular | 2.7.7.1, 2.7.7.18 | UWK_02812 | -
Nicotinate-nucleotide:pyrophosphate phosphoribosyltransferase (carboxylating) | 2 H(+) + 5-phosphoribosyl diphosphate + quinolinate(2-) ⇌ diphosphate(3-) + CO(2) + nicotinate beta-D-ribonucleotide | intracellular | 2.4.2.19 | UWK_00179 | -
Nicotinate D-ribonucleotide phosphohydrolase | nicotinate beta-D-ribonucleotide + H2O ⇌ beta-D-ribosylnicotinate + phosphate | intracellular | 3.1.3.5 | UWK_01410 or UWK_01678 | -
Nicotinate D-ribonucleoside:orthophosphate ribosyltransferase | H(+) + nicotinate + alpha-D-ribose 1-phosphate(2-) ⇌ beta-D-ribosylnicotinate + phosphate | intracellular | 2.4.2.1 | UWK_00024 | -
glycerone phosphate:iminosuccinate alkyltransferase (cyclizing) | Iminoaspartate + glycerone phosphate ⇌ 2 H2O + quinolinate(2-) + phosphate | intracellular | 2.5.1.72 | UWK_01935 | -
Nicotinamide ribonucleotide phosphohydrolase | H2O + beta-nicotinamide D-ribonucleotide ⇌ beta-nicotinamide D-riboside + phosphate | intracellular | 3.1.3.5 | UWK_01410 or UWK_01678 | -
N-Ribosylnicotinamide:orthophosphate ribosyltransferase | H(+) + nicotinamide + alpha-D-ribose 1-phosphate(2-) ⇌ beta-nicotinamide D-riboside + phosphate | intracellular | 2.4.2.1 | UWK_00024 | -